Amino sugar and nucleotide sugar metabolism in Yersinia pseudotuberculosis serotype I (strain IP32953)
Subsystem of Path2Models BMID000000141661, a genome-scale metabolic model of Yersinia pseudotuberculosis serotype I (strain IP32953). It holds 51 reactions and 48 genes.
The model assigns no subsystems; reactions are grouped by the KEGG pathway of their KEGG reaction, so a group may be only a fragment of its pathway. Arrows are two-way because the pipeline did not curate directions.

1. GDP-L-fucose:NADP+ 4-oxidoreductase (3,5-epimerizing) (MNXR2597_i), EC 1.1.1.271
   H(+) + GDP-4-dehydro-6-deoxy-alpha-D-mannose(2-) + NADPH ⇌ GDP-beta-L-fucose(2-) + NADP(+)  (intracellular)
   Genes: YPTB1010

2. UDP-N-acetylmuramate:NADP+ oxidoreductase (MNXR55988_i), EC 1.1.1.158
   H(+) + UDP-N-acetyl-3-O-(1-carboxylatovinyl)-alpha-D-glucosamine + NADPH ⇌ NADP(+) + UDP-N-acetyl-alpha-D-muramate  (intracellular)
   Genes: YPTB0272

3. R04265 (MNXR59620_i), EC 1.1.1.342
   H(+) + CDP-4-dehydro-3,6-dideoxy-D-glucose(2-) + NADPH ⇌ NADP(+) + CDP-3,6-dideoxy-D-glucose(2-)  (intracellular)
   Genes: YPTB1002

4. CDP-4-dehydro-3,6-dideoxy-D-glucose:NADP+ 3-oxydoreductase (MNXR15327_i), EC 1.17.1.1
   H(+) + CDP-4-dehydro-6-deoxy-D-glucose(2-) + NADPH ⇌ CDP-4-dehydro-3,6-dideoxy-D-glucose(2-) + H2O + NADP(+)  (intracellular)
   Genes: YPTB0998 or YPTB1001

5. CDP-4-dehydro-3,6-dideoxy-D-glucose:NAD+ 3-oxydoreductase (MNXR15326_i), EC 1.17.1.1
   H(+) + NADH(2-) + CDP-4-dehydro-6-deoxy-D-glucose(2-) ⇌ CDP-4-dehydro-3,6-dideoxy-D-glucose(2-) + H2O + NAD(+)  (intracellular)
   Genes: YPTB0998 or YPTB1001

6. UDP-glucose:NAD+ 6-oxidoreductase (MNXR24865_i), EC 1.1.1.22
   H2O + UDP-D-glucose(2-) + 2 NAD(+) ⇌ 3 H(+) + 2 NADH(2-) + UDP-alpha-D-glucuronate(3-)  (intracellular)
   Genes: YPTB2100

7. UDP-N-acetyl-D-mannosamine:NAD+ 1-oxidoreductase (MNXR55975_i), EC 1.1.1.336
   H2O + 2 NAD(+) + UDP-N-acetyl-alpha-D-mannosamine ⇌ 3 H(+) + 2 NADH(2-) + UDP-N-acetyl-alpha-D-mannosaminouronate  (intracellular)
   Genes: YPTB0171

8. UDP-N-acetylmuramate:NADP+ oxidoreductase (MNXR56251_i), EC 1.1.1.158
   H(+) + NADH(2-) + UDP-N-acetyl-3-O-(1-carboxylatovinyl)-alpha-D-glucosamine ⇌ UDP-N-acetyl-alpha-D-muramate + NAD(+)  (intracellular)
   Genes: YPTB0272

9. R07658 (MNXR5228_i), EC 1.1.1.305
   NAD(+) + UDP-alpha-D-glucuronate(3-) ⇌ NADH(2-) + CO(2) + UDP-beta-L-threo-pentopyranos-4-ulose(2-)  (intracellular)
   Genes: YPTB2328

10. R07659 (MNXR32552_i), EC 2.6.1.87
   UDP-4-amino-4-deoxy-beta-L-arabinose + 2-oxoglutarate ⇌ UDP-beta-L-threo-pentopyranos-4-ulose(2-) + L-glutamate  (intracellular)
   Genes: YPTB2330

11. L-glutamine:D-fructose-6-phosphate isomerase (deaminating) (MNXR37162_i), EC 2.6.1.16
   L-glutamine zwitterion + beta-D-fructofuranose 6-phosphate(2-) ⇌ 2-ammonio-2-deoxy-D-glucopyranose 6-phosphate(1-) + L-glutamate  (intracellular)
   Genes: YPTB3964 or YPTB1119 or YPTB2438

12. D-glucosamine-6-phosphate aminohydrolase (ketol isomerizing) (MNXR37125_i), EC 3.5.99.6
   H2O + 2-ammonio-2-deoxy-D-glucopyranose 6-phosphate(1-) ⇌ NH4(+) + beta-D-fructofuranose 6-phosphate(2-)  (intracellular)
   Genes: YPTB1119 or YPTB2438 or YPTB3964

13. alpha-D-Glucose 6-phosphate ketol-isomerase (MNXR35757_i), EC 5.3.1.9
   beta-D-fructofuranose 6-phosphate(2-) ⇌ alpha-D-glucose 6-phosphate(2-)  (intracellular)
   Genes: YPTB3649

14. Protein-N(pai)-phosphohistidine:sugar N(pai)-phosphotransferase (MNXR15133_i), EC 2.7.1.69
   2 H(+) + alpha-D-glucose 6-phosphate(2-) + Protein histidine ⇌ D-glucopyranose + Protein N(pi)-phospho-L-histidine  (intracellular)
   Genes: YPTB2463 or YPTB2717

15. Protein-N(pai)-phosphohistidine:sugar N(pai)-phosphotransferase (MNXR15097_i), EC 2.7.1.69
   2 H(+) + D-mannopyranose 6-phosphate(2-) + Protein histidine ⇌ D-mannopyranose + Protein N(pi)-phospho-L-histidine  (intracellular)
   Genes: YPTB1632 or YPTB1633 or YPTB1634

16. Protein-N(pai)-phosphohistidine:sugar N(pai)-phosphotransferase (MNXR18215_i), EC 2.7.1.69
   2 H(+) + N-acetyl-beta-muramate 6-phosphate + Protein histidine ⇌ N-acetylmuramate + Protein N(pi)-phospho-L-histidine  (intracellular)
   Genes: YPTB2717

17. Protein-N(pai)-phosphohistidine:sugar N(pai)-phosphotransferase (MNXR15961_i), EC 2.7.1.69
   2 H(+) + N-acetyl-D-glucosamine 6-phosphate + Protein histidine ⇌ N-acetyl-D-glucosamine + Protein N(pi)-phospho-L-histidine  (intracellular)
   Genes: YPTB1120

18. D-Mannitol:NAD+ 2-oxidoreductase (MNXR376_i), EC 2.7.1.59
   H(+) + N-acetyl-D-glucosamine 6-phosphate + ADP ⇌ N-acetyl-D-glucosamine + ATP  (intracellular)
   Genes: YPTB2439

19. chitobiose N-acetylglucosaminohydrolase (MNXR5635_i), EC 3.2.1.52
   N,N'-diacetylchitobiose + H2O ⇌ 2 N-acetyl-D-glucosamine  (intracellular)
   Genes: YPTB1123 or YPTB2449

20. ATP:D-mannose 6-phosphotransferase (MNXR2949_i), EC 2.7.1.1, 2.7.1.7
   H(+) + D-mannopyranose 6-phosphate(2-) + ADP ⇌ D-mannopyranose + ATP  (intracellular)
   Genes: YPTB1632 or YPTB1633 or YPTB1634

21. alpha-D-Glucose 1-phosphate 1,6-phosphomutase (MNXR34277_i), EC 5.4.2.10, 5.4.2.2, 5.4.2.5, 5.4.2.6, 5.4.2.8
   alpha-D-glucose 6-phosphate(2-) ⇌ alpha-D-glucose 1-phosphate(2-)  (intracellular)
   Genes: YPTB2923

22. UTP:alpha-D-glucose-1-phosphate uridylyltransferase (MNXR37123_i), EC 2.7.7.9
   H(+) + diphosphate(3-) + UDP-D-glucose(2-) ⇌ H(+) + UTP (3-) + alpha-D-glucose 1-phosphate(2-)  (intracellular)
   Genes: YPTB1551 or YPTB1552

23. UDP-glucose:alpha-D-galactose-1-phosphate uridylyltransferase (MNXR56013_i), EC 2.7.7.12
   alpha-D-galactose 1-phosphate(2-) + UDP-D-glucose(2-) ⇌ alpha-D-glucose 1-phosphate(2-) + UDP-alpha-D-galactose  (intracellular)
   Genes: YPTB1170

24. CTP:alpha-D-glucose-1-phosphate cytidylyltransferase (MNXR33817_i), EC 2.7.7.33
   H(+) + diphosphate(3-) + CDP-D-glucose(2-) ⇌ H(+) + CTP(3-) + alpha-D-glucose 1-phosphate(2-)  (intracellular)
   Genes: YPTB0999

25. ATP:alpha-D-glucose-1-phosphate adenylyltransferase (MNXR33815_i), EC 2.7.7.27
   H(+) + ATP + alpha-D-glucose 1-phosphate(2-) ⇌ diphosphate(3-) + ADP-D-glucose  (intracellular)
   Genes: YPTB3785

26. GTP:alpha-D-mannose-1-phosphate guanylyltransferase (MNXR3412_i), EC 2.7.7.13
   H(+) + GTP + alpha-D-mannose 1-phosphate(2-) ⇌ diphosphate(3-) + GDP-alpha-D-mannose  (intracellular)
   Genes: YPTB1011

27. GDP-mannose 4,6-hydro-lyase (GDP-4-dehydro-6-deoxy-D-mannose-forming) (MNXR2783_i), EC 4.2.1.47
   H2O + GDP-4-dehydro-6-deoxy-alpha-D-mannose(2-) ⇌ GDP-alpha-D-mannose  (intracellular)
   Genes: YPTB1009

28. GDP:D-mannose-1-phosphate guanylyltransferase (MNXR55693_i), EC 2.7.7.22
   H(+) + GDP-alpha-D-mannose + phosphate ⇌ H(+) + GDP(2-) + alpha-D-mannose 1-phosphate(2-)  (intracellular)
   Genes: YPTB1011

29. D-mannose 6-phosphate 1,6-phosphomutase (MNXR4351_i), EC 5.4.2.8
   alpha-D-mannose 1-phosphate(2-) ⇌ D-mannopyranose 6-phosphate(2-)  (intracellular)
   Genes: YPTB1013 or YPTB2520

30. D-mannose-6-phosphate aldose-ketose-isomerase (MNXR35641_i), EC 5.3.1.8
   beta-D-fructofuranose 6-phosphate(2-) ⇌ D-mannopyranose 6-phosphate(2-)  (intracellular)
   Genes: YPTB2185

31. UTP:N-acetyl-alpha-D-glucosamine-1-phosphate uridylyltransferase (MNXR5200_i), EC 2.7.7.23
   H(+) + diphosphate(3-) + UDP-N-acetyl-alpha-D-glucosamine(2-) ⇌ H(+) + UTP (3-) + N-acetyl-alpha-D-glucosamine 1-phosphate(2-)  (intracellular)
   Genes: YPTB3965

32. Acetyl-CoA:D-glucosamine-1-phosphate N-acetyltransferase (MNXR2417_i), EC 2.3.1.157
   H(+) + CoA + N-acetyl-alpha-D-glucosamine 1-phosphate(2-) ⇌ acetyl-CoA(4-) + alpha-D-glucosamine 1-phosphate(1-)  (intracellular)
   Genes: YPTB3965

33. acetyl-CoA:D-glucosamine-6-phosphate N-acetyltransferase (MNXR375_i), EC 2.3.1.4
   H(+) + CoA + N-acetyl-D-glucosamine 6-phosphate ⇌ acetyl-CoA(4-) + 2-ammonio-2-deoxy-D-glucopyranose 6-phosphate(1-)  (intracellular)
   Genes: YPTB1118

34. N-Acetyl-D-glucosamine-6-phosphate amidohydrolase (MNXR542_i), EC 3.5.1.25
   H2O + N-acetyl-D-glucosamine 6-phosphate ⇌ acetate + 2-ammonio-2-deoxy-D-glucopyranose 6-phosphate(1-)  (intracellular)
   Genes: YPTB1118

35. D-Glucosamine 1-phosphate 1,6-phosphomutase (MNXR4183_i), EC 5.4.2.10, 5.4.2.2
   alpha-D-glucosamine 1-phosphate(1-) ⇌ 2-ammonio-2-deoxy-D-glucopyranose 6-phosphate(1-)  (intracellular)
   Genes: YPTB0476

36. UTP:alpha-D-galactose-1-phosphate uridylyltransferase (MNXR55540_i), EC 2.7.7.10
   H(+) + diphosphate(3-) + UDP-alpha-D-galactose ⇌ H(+) + UTP (3-) + alpha-D-galactose 1-phosphate(2-)  (intracellular)
   Genes: YPTB1170

37. ATP:D-galactose 1-phosphotransferase (MNXR32659_i), EC 2.7.1.6
   H(+) + alpha-D-galactose 1-phosphate(2-) + ADP ⇌ ATP + D-galactopyranose  (intracellular)
   Genes: YPTB1169

38. UDP-glucose 4-epimerase (MNXR55998_i), EC 5.1.3.2
   UDP-D-glucose(2-) ⇌ UDP-alpha-D-galactose  (intracellular)
   Genes: YPTB1171

39. ATP:alpha-D-glucose 6-phosphotransferase (MNXR14890_i), EC 2.7.1.1, 2.7.1.2
   H(+) + alpha-D-glucose 6-phosphate(2-) + ADP ⇌ ATP + alpha-D-glucose  (intracellular)
   Genes: YPTB2700

40. Polyphosphate:D-glucose 6-phosphotransferase (MNXR14977_i), EC 2.7.1.63
   an oligophosphate + alpha-D-glucose ⇌ an oligophosphate + alpha-D-glucose 6-phosphate(2-)  (intracellular)
   Genes: YPTB2700

41. ATP:D-fructose 6-phosphotransferase (MNXR35952_i), EC 2.7.1.1, 2.7.1.4
   H(+) + ADP + beta-D-fructofuranose 6-phosphate(2-) ⇌ beta-D-fructofuranose + ATP  (intracellular)
   Genes: YPTB0914

42. UDP-N-acetyl-D-glucosamine 2-epimerase (MNXR55977_i), EC 3.2.1.-, 3.2.1.183, 5.1.3.14
   H2O + UDP-N-acetyl-alpha-D-glucosamine(2-) ⇌ H(+) + UDP + N-acetyl-alpha-D-mannosamine  (intracellular)
   Genes: YPTB0170

43. ATP:N-acyl-D-mannosamine 6-phosphotransferase (MNXR55039_i), EC 2.7.1.59, 2.7.1.60
   H(+) + N-acetyl-D-mannosamine-6-phosphate + ADP ⇌ ATP + N-acetyl-alpha-D-mannosamine  (intracellular)
   Genes: YPTB2739

44. D-Mannitol:NAD+ 2-oxidoreductase (MNXR54958_i), EC 4.1.3.3
   pyruvate + N-acetyl-alpha-D-mannosamine ⇌ N-acetylneuraminate  (intracellular)
   Genes: YPTB2742

45. R07660 (MNXR5267_i), EC 2.1.2.13
   H(+) + UDP-4-deoxy-4-formamido-beta-L-arabinose + (6S)-5,6,7,8-tetrahydrofolate ⇌ UDP-4-amino-4-deoxy-beta-L-arabinose + 10-formyltetrahydrofolate(2-)  (intracellular)
   Genes: YPTB2328

46. UDP-4-deoxy-4-formamido-L-arabinose:undecaprenyl-phosphate 4-deoxy-4-formamido-L-arabinosyltransferase (MNXR57352_i), EC 2.4.2.-, 2.7.8.30, 2.7.8.-
   UDP-4-deoxy-4-formamido-beta-L-arabinose + ditrans,octacis-undecaprenyl phosphate ⇌ 4-deoxy-4-formamido-alpha-L-arabinopyranosyl di-trans,octa-cis-undecaprenyl phosphate + UDP  (intracellular)
   Genes: YPTB2329

47. UDP-N-acetyl-D-glucosamine 2-epimerase (MNXR55976_i), EC 5.1.3.14
   UDP-N-acetyl-alpha-D-glucosamine(2-) ⇌ UDP-N-acetyl-alpha-D-mannosamine  (intracellular)
   Genes: YPTB0170

48. Phosphoenolpyruvate:UDP-N-acetyl-D-glucosamine 1-carboxyvinyl-transferase (MNXR55980_i), EC 2.5.1.7
   UDP-N-acetyl-alpha-D-glucosamine(2-) + phosphoenolpyruvate ⇌ UDP-N-acetyl-3-O-(1-carboxylatovinyl)-alpha-D-glucosamine + phosphate  (intracellular)
   Genes: YPTB3513

49. N-Acetyl-D-glucosamine 6-phosphate 2-epimerase (MNXR55038_i), EC 5.1.3.9
   N-acetyl-D-glucosamine 6-phosphate ⇌ N-acetyl-D-mannosamine-6-phosphate  (intracellular)
   Genes: YPTB2741

50. N-acetylmuramate 6-phosphate hydro-lyase (N-acetyl-D-glucosamine 6-phosphate forming) (MNXR393_i), EC 4.2.1.126
   (R)-lactate + N-acetyl-D-glucosamine 6-phosphate ⇌ N-acetyl-beta-muramate 6-phosphate + H2O  (intracellular)
   Genes: YPTB2883

51. CDPglucose 4,6-hydro-lyase (MNXR15051_i), EC 4.2.1.45
   CDP-4-dehydro-6-deoxy-D-glucose(2-) + H2O ⇌ CDP-D-glucose(2-)  (intracellular)
   Genes: YPTB1000